Base excision repair - Rathayibacter toxicus 70137
KEGG pathway rtx03410
Organism: Rathayibacter toxicus 70137 (Prokaryotes > Bacteria > Actinomycetota > Rathayibacter)
Projected from a reference pathway through KEGG orthologs, so not all of it need apply to this organism.
Class: Genetic Information Processing > Replication and repair

Base excision repair (BER) is the predominant DNA damage repair pathway for the processing of small base lesions, derived from oxidation and alkylation damages. BER is normally defined as DNA repair initiated by lesion-specific DNA glycosylases and completed by either of the two sub-pathways: short-patch BER where only one nucleotide is replaced and long-patch BER where 2-13 nucleotides are replaced. Each sub-pathway of BER relies on the formation of protein complexes that assemble at the site of the DNA lesion and facilitate repair in a coordinated fashion. This process of complex formation appears to provide an increase in specificity and efficiency to the BER pathway, thereby facilitating the maintenance of genome integrity by preventing the accumulation of highly toxic repair intermediates.

Genes:
  TI83_08390: uracil-DNA glycosylase [K03648; EC 3.2.2.27]
  TI83_07785: adenine glycosylase [K03575; EC 3.2.2.31]
  TI83_04630: hypothetical protein [K03652; EC 3.2.2.21]
  TI83_07295: DNA lyase [K10563; EC 3.2.2.23, 4.2.99.18]
  TI83_05480: formamidopyrimidine-DNA glycosylase [K10563; EC 3.2.2.23, 4.2.99.18]
  TI83_06005: DNA glycosylase [K05522; EC 3.2.2.-, 4.2.99.18]
  TI83_02530: DNA glycosylase [K05522; EC 3.2.2.-, 4.2.99.18]
  TI83_07875: 3-methyladenine DNA glycosylase [K01246; EC 3.2.2.20]
  TI83_04850: DNA glycosylase [K03649; EC 3.2.2.28]
  TI83_00445: exonuclease [K01142; EC 3.1.11.2]
  TI83_09060: exodeoxyribonuclease III [K01142; EC 3.1.11.2]
  TI83_06835: DNA polymerase I [K02335; EC 2.7.7.7]
  TI83_05770: NAD-dependent DNA ligase LigA [K01972; EC 6.5.1.2]
